Butanoate metabolism in Actinobacillus pleuropneumoniae serotype 3 (strain JL03)
Subsystem of Path2Models BMID000000141985, a genome-scale metabolic model of Actinobacillus pleuropneumoniae serotype 3 (strain JL03). It holds 13 reactions and 22 genes.
The model assigns no subsystems; reactions are grouped by the KEGG pathway of their KEGG reaction, so a group may be only a fragment of its pathway. Arrows are two-way because the pipeline did not curate directions.

1. (S)-3-Hydroxybutanoyl-CoA:NAD+ oxidoreductase, EC 1.1.1.157, 1.1.1.211, 1.1.1.35
   H(+) + NADH(2-) + acetoacetyl-CoA(4-) ⇌ (S)-3-hydroxybutanoyl-CoA(4-) + NAD(+)  (intracellular)
   Genes: APJL_0900

2. (S)-3-Hydroxybutanoyl-CoA hydro-lyase, EC 4.2.1.-, 4.2.1.116, 4.2.1.17, 4.2.1.55
   H2O + crotonoyl-CoA(4-) ⇌ (S)-3-hydroxybutanoyl-CoA(4-)  (intracellular)
   Genes: APJL_0900

3. (S)-3-Hydroxybutanoyl-CoA 3-epimerase, EC 5.1.2.3
   (R)-3-hydroxybutanoyl-CoA(4-) ⇌ (S)-3-hydroxybutanoyl-CoA(4-)  (intracellular)
   Genes: APJL_0900

4. (S)-3-Hydroxybutanoyl-CoA:NADP+ oxidoreductase, EC 1.1.1.157, 1.1.1.35
   H(+) + acetoacetyl-CoA(4-) + NADPH ⇌ (S)-3-hydroxybutanoyl-CoA(4-) + NADP(+)  (intracellular)
   Genes: APJL_0900

5. R03545, EC 1.1.1.-
   H(+) + butanal + NADPH ⇌ butan-1-ol + NADP(+)  (intracellular)
   Genes: APJL_1902

6. R03544, EC 1.1.1.-
   H(+) + NADH(2-) + butanal ⇌ butan-1-ol + NAD(+)  (intracellular)
   Genes: APJL_1902 or MetaCyc_GIX7_1953_MONOMER

7. butanal:NAD+ oxidoreductase (CoA-acylating), EC 1.2.1.10, 1.2.1.57
   H(+) + NADH(2-) + butanoyl-CoA ⇌ butanal + CoA + NAD(+)  (intracellular)
   Genes: APJL_1029

8. Succinate:ubiquinone oxidoreductase, EC 1.3.5.1
   succinate(2-) + Ubiquinone ⇌ Ubiquinol + fumarate(2-)  (intracellular)
   Genes: APJL_1553 or APJL_1554 or APJL_1555 or APJL_1556

9. (3R)-3-Hydroxybutanoyl-CoA hydro-lyase, EC 1.1.1.36, 4.2.1.55
   H2O + crotonoyl-CoA(4-) ⇌ (R)-3-hydroxybutanoyl-CoA(4-)  (intracellular)
   Genes: MetaCyc_GIX7_1906_MONOMER

10. pyruvate:pyruvate acetaldehydetransferase (decarboxylating), EC 2.2.1.6, 4.1.3.18
   H(+) + 2 pyruvate ⇌ CO(2) + 2-acetyllactate  (intracellular)
   Genes: APJL_0098 or APJL_0099 or APJL_0729 or APJL_0730 or MetaCyc_GIX7_103_MONOMER or MetaCyc_GIX7_104_MONOMER or MetaCyc_GIX7_721_MONOMER or MetaCyc_GIX7_722_MONOMER

11. pyruvate:ferredoxin 2-oxidoreductase (CoA-acetylating), EC 1.2.7.-, 1.2.7.1
   H(+) + CO(2) + reduced ferredoxin + acetyl-CoA(4-) ⇌ CoA + oxidized ferredoxin + pyruvate  (intracellular)
   Genes: APJL_0774 or APJL_0775 or APJL_0776 or APJL_1054

12. Acetyl-CoA:formate C-acetyltransferase, EC 1.97.1.4, 2.3.1.54
   CoA + pyruvate ⇌ acetyl-CoA(4-) + formate  (intracellular)
   Genes: APJL_1054 or APJL_0774 or APJL_0775 or APJL_0776 or MetaCyc_GIX7_1050_MONOMER

13. Butanoyl-CoA:acetate CoA-transferase, EC 2.8.3.8
   acetyl-CoA(4-) + butyrate ⇌ butanoyl-CoA + acetate  (intracellular)

Genes: APJL_0900, APJL_0098, APJL_0099, APJL_0729, APJL_0730, MetaCyc_GIX7_103_MONOMER, MetaCyc_GIX7_104_MONOMER, MetaCyc_GIX7_721_MONOMER, MetaCyc_GIX7_722_MONOMER, APJL_1054, APJL_0774, APJL_0775, APJL_0776, MetaCyc_GIX7_1050_MONOMER, APJL_1029, APJL_1902, MetaCyc_GIX7_1953_MONOMER, APJL_1553, APJL_1554, APJL_1555, APJL_1556, MetaCyc_GIX7_1906_MONOMER